# Valine, leucine and isoleucine biosynthesis - Cutibacterium acnes subsp. defendens ATCC 11828
KEGG pathway pad00290
Organism: Cutibacterium acnes subsp. defendens ATCC 11828 (Prokaryotes > Bacteria > Actinomycetota > Cutibacterium)
Projected from a reference pathway through KEGG orthologs, so not all of it need apply to this organism.
Only part of this genome's gene assignments is listed here.
Class: Metabolism > Amino acid metabolism

## Valine/isoleucine biosynthesis, pyruvate => valine / 2-oxobutanoate => isoleucine (module M00019, partly present)
1. Pyruvate => (S)-2-Acetolactate. Reaction R00226.
2. (S)-2-Acetolactate <=> 3-Hydroxy-3-methyl-2-oxobutanoic acid (R05071, EC 1.1.1.86). Catalysed by ketol-acid reductoisomerase: TIIST44_07670.
3. 3-Hydroxy-3-methyl-2-oxobutanoic acid <=> (R)-2,3-Dihydroxy-3-methylbutanoate. (R)-2,3-Dihydroxy-3-methylbutanoate + NADP+ <=> 3-Hydroxy-3-methyl-2-oxobutanoic acid + NADPH + H+ (R04440, EC 1.1.1.86). Catalysed by ketol-acid reductoisomerase: TIIST44_07670.
* Alternative to steps 2-3: (S)-2-Acetolactate => (R)-2,3-Dihydroxy-3-methylbutanoate. (R)-2,3-Dihydroxy-3-methylbutanoate + NADP+ <=> (S)-2-Acetolactate + NADPH + H+ (R04439, EC 1.1.1.86). Catalysed by ketol-acid reductoisomerase: TIIST44_07670.
4. (R)-2,3-Dihydroxy-3-methylbutanoate => 3-Methyl-2-oxobutanoic acid. Reaction R04441.
5. 3-Methyl-2-oxobutanoic acid => L-Valine. L-Valine + 2-Oxoglutarate <=> 3-Methyl-2-oxobutanoic acid + L-Glutamate (R01214, EC 2.6.1.42). Catalysed by branched-chain amino acid aminotransferase: TIIST44_07690.
6. New starting compound: 2-Oxobutanoate => (S)-2-Aceto-2-hydroxybutanoate. Reaction R08648.
7. (S)-2-Aceto-2-hydroxybutanoate <=> (R)-3-Hydroxy-3-methyl-2-oxopentanoate (R05069, EC 1.1.1.86). Catalysed by ketol-acid reductoisomerase: TIIST44_07670.
8. (R)-3-Hydroxy-3-methyl-2-oxopentanoate <=> (R)-2,3-Dihydroxy-3-methylpentanoate. (R)-2,3-Dihydroxy-3-methylpentanoate + NADP+ <=> (R)-3-Hydroxy-3-methyl-2-oxopentanoate + NADPH + H+ (R05068, EC 1.1.1.86). Catalysed by ketol-acid reductoisomerase: TIIST44_07670.
9. (R)-2,3-Dihydroxy-3-methylpentanoate => (S)-3-Methyl-2-oxopentanoic acid. Reaction R05070.
10. (S)-3-Methyl-2-oxopentanoic acid => L-Isoleucine. L-Isoleucine + 2-Oxoglutarate <=> (S)-3-Methyl-2-oxopentanoic acid + L-Glutamate (R02199, EC 2.6.1.42). Catalysed by branched-chain amino acid aminotransferase: TIIST44_07690.

## Leucine biosynthesis, 2-oxoisovalerate => 2-oxoisocaproate (module M00432, partly present)
1. 3-Methyl-2-oxobutanoic acid + Acetyl-CoA => alpha-Isopropylmalate. alpha-Isopropylmalate + CoA <=> Acetyl-CoA + 3-Methyl-2-oxobutanoic acid + H2O (R01213, EC 2.3.3.13). Catalysed by 2-isopropylmalate synthase: TIIST44_09945.
2. alpha-Isopropylmalate <=> (2R,3S)-3-Isopropylmalate. Reaction R03968 then R04001.
3. (2R,3S)-3-Isopropylmalate => 4-Methyl-2-oxopentanoate. (2R,3S)-3-Isopropylmalate + NAD+ <=> (2S)-2-Isopropyl-3-oxosuccinate + NADH + H+ (R04426, EC 1.1.1.85). Catalysed by 3-isopropylmalate dehydrogenase: TIIST44_07685. Then: 4-Methyl-2-oxopentanoate + CO2 <=> (2S)-2-Isopropyl-3-oxosuccinate (R01652). Non-enzymatic.

## Further reactions
* D-erythro-3-Methylmalate => 2-Oxobutanoate. 2-Oxobutanoate + CO2 + NADH + H+ <=> D-erythro-3-Methylmalate + NAD+ (R00994, EC 1.1.1.85). Catalysed by 3-isopropylmalate dehydrogenase: TIIST44_07685.
* L-Leucine <=> 4-Methyl-2-oxopentanoate. L-Leucine + 2-Oxoglutarate <=> 4-Methyl-2-oxopentanoate + L-Glutamate (R01090, EC 2.6.1.42). Catalysed by branched-chain amino acid aminotransferase: TIIST44_07690.
